coreModel_gimme_rna (diCenzo-GC/Tn-Core): Glycine, serine and threonine metabolism
Organism: an organism or community that the file does not name
18 reactions and 17 genes.
The model file names no subsystems; reactions are grouped by the subsystem or pathway that their identifiers have in BiGG, VMH, KEGG or MetaCyc, so a group may be only a fragment of its pathway.

1. L-Homoserine:NADP+ oxidoreductase (rxn01302_c0), EC 1.1.1.3
   NADP + L-Homoserine <=> H+ + NADPH + L-Aspartate4-semialdehyde  (cytosol)
   Genes: smc00293
   Note: PROTEIN_ASSOCIATION:thrA;KEGG_RID:R01775;PROTEIN_CLASS:1.1.1.3

2. L-Homoserine:NAD+ oxidoreductase (rxn01301_c0), EC 1.1.1.3
   NAD + L-Homoserine <=> H+ + NADH + L-Aspartate4-semialdehyde  (cytosol)
   Genes: smc00293
   Note: PROTEIN_ASSOCIATION:thrA;KEGG_RID:R01773;PROTEIN_CLASS:1.1.1.3

3. D-Glycerate:NADP+ 2-oxidoreductase (rxn01011_c0), EC 1.1.1.26, 1.1.1.29, 1.1.1.81
   NAD + Glycerate <=> H+ + NADH + Hydroxypyruvate  (cytosol)
   Genes: smc02849
   Note: PROTEIN_ASSOCIATION:(smc00340 or sma2137 or smc02849 or smc01943 or smb20535);KEGG_RID:R01388;PROTEIN_CLASS:1.1.1.29

4. D-Glycerate:NADP+ 2-oxidoreductase (rxn01013_c0), EC 1.1.1.79, 1.1.1.81
   NADP + Glycerate <=> H+ + NADPH + Hydroxypyruvate  (cytosol)
   Genes: smc02849
   Note: PROTEIN_ASSOCIATION:(smc00340 or sma2137 or smc02849 or smc01943 or smb20535);KEGG_RID:R01392;PROTEIN_CLASS:1.1.1.79

5. L-Serine:pyruvate aminotransferase (rxn00422_c0), EC 2.6.1.51
   Pyruvate + L-Serine <=> L-Alanine + Hydroxypyruvate  (cytosol)
   Genes: sma1495 and sma1495
   Note: PROTEIN_ASSOCIATION:(sma1495 and sma1495);KEGG_RID:R00585;PROTEIN_CLASS:2.6.1.51

6. 3-Phospho-D-glycerate:NAD+ 2-oxidoreductase (rxn01101_c0), EC 1.1.1.95
   NAD + 3-Phosphoglycerate <=> H+ + NADH + 3-Phosphonooxypyruvate  (cytosol)
   Genes: smc00641
   Note: PROTEIN_ASSOCIATION:(smc04462 or sma1838 or smc01622 or smb20113 or sma0085 or smc02045 or smc02828 or sma0510 or serA or sma1347);KEGG_RID:R01513;PROTEIN_CLASS:1.1.1.95

7. 3-Phosphoserine:2-oxoglutarate aminotransferase (rxn02914_c0), EC 2.6.1.52
   2-Oxoglutarate + phosphoserine <=> L-Glutamate + 3-Phosphonooxypyruvate  (cytosol)
   Genes: smc00640
   Note: PROTEIN_ASSOCIATION:serC;KEGG_RID:R04173;PROTEIN_CLASS:2.6.1.52

8. Succinyl-CoA:glycine C-succinyl-transferase(decarboxylating) (rxn00599_c0), EC 2.3.1.37
   Glycine + H+ + Succinyl-CoA => CoA + CO2 + 5-Aminolevulinate  (cytosol)
   Genes: smc03104
   Note: PROTEIN_ASSOCIATION:hemA;KEGG_RID:R00830;PROTEIN_CLASS:2.3.1.37

9. Succinyl-CoA:glycine C-succinyl-transferase(decarboxylating) (rxn00274_c0), EC 2.3.1.29
   Glycine + Acetyl-CoA <=> CoA + L-2-Amino-acetoacetate  (cytosol)
   Genes: smc01565
   Note: PROTEIN_ASSOCIATION:kbl;KEGG_RID:R00371;PROTEIN_CLASS:2.3.1.29

10. L-Threonine:NAD+ oxidoreductase (rxn01068_c0), EC 1.1.1.103
   L-Threonine + NAD <=> H+ + NADH + L-2-Amino-acetoacetate  (cytosol)
   Genes: smc01564
   Note: PROTEIN_ASSOCIATION:tdh;KEGG_RID:R01465;PROTEIN_CLASS:1.1.1.103

11. ATP:L-aspartate 4-phosphotransferase (rxn00337_c0), EC 2.7.2.4
   H+ + ATP + L-Aspartate <=> ADP + 4-Phospho-L-aspartate  (cytosol)
   Genes: smc02438
   Note: PROTEIN_ASSOCIATION:lysC;KEGG_RID:R00480;PROTEIN_CLASS:2.7.2.4

12. L-Aspartate-4-semialdehyde:NADP+ oxidoreductase (phosphorylating) (rxn01643_c0), EC 1.2.1.11
   NADPH + 4-Phospho-L-aspartate => NADP + Phosphate + L-Aspartate4-semialdehyde  (cytosol)
   Genes: smc04410
   Note: PROTEIN_ASSOCIATION:asd;KEGG_RID:R02291;PROTEIN_CLASS:1.2.1.11

13. L-O-Phosphoserine phosphohydrolase (rxn00420_c0), EC 3.1.3.3
   H2O + phosphoserine => H+ + Phosphate + L-Serine  (cytosol)
   Genes: smc01494
   Note: PROTEIN_ASSOCIATION:serB;KEGG_RID:R00582;PROTEIN_CLASS:3.1.3.3

14. L-Serine hydro-lyase (adding indoleglycerol-phosphate) (rxn01964_c0), EC 4.2.1.20
   L-Serine + Indoleglycerol phosphate => H2O + Glyceraldehyde3-phosphate + L-Tryptophan  (cytosol)
   Genes: smc02765 and smc02766
   Note: PROTEIN_ASSOCIATION:(trpA and trpB);KEGG_RID:R02722;PROTEIN_CLASS:4.2.1.20

15. 5,10-Methylenetetrahydrofolate:glycine hydroxymethyltransferase (rxn00692_c0), EC 2.1.2.1
   Glycine + H2O + 5-10-Methylenetetrahydrofolate <=> L-Serine + Tetrahydrofolate  (cytosol)
   Genes: smc01770
   Note: PROTEIN_ASSOCIATION:(glyA2 or glyA);KEGG_RID:R00945;PROTEIN_CLASS:2.1.2.1

16. S-aminomethyldihydrolipoylprotein:(6S)-tetrahydrofolate (rxn06600_c0), EC 2.1.2.10
   S-Aminomethyldihydrolipoylprotein + Tetrahydrofolate => NH3 + 5-10-Methylenetetrahydrofolate + Dihydrolipolprotein  (cytosol)
   Genes: smc02048 and smc02047
   Note: PROTEIN_ASSOCIATION:(gcvH and gcvT);KEGG_RID:R04125;PROTEIN_CLASS:2.1.2.10

17. dihydrolipoylprotein:NAD+ oxidoreductase (rxn06493_c0), EC 1.8.1.4
   NAD + Dihydrolipolprotein <=> H+ + NADH + Lipoylprotein  (cytosol)
   Genes: smc02048 and smc02049
   Note: PROTEIN_ASSOCIATION:(gcvH and gcvP);KEGG_RID:R03815;PROTEIN_CLASS:1.8.1.4

18. glycine:lipoylprotein oxidoreductase (decarboxylating and (rxn06377_c0), EC 1.4.4.2
   Glycine + H+ + Lipoylprotein => CO2 + S-Aminomethyldihydrolipoylprotein  (cytosol)
   Genes: smc02049
   Note: PROTEIN_ASSOCIATION:gcvP;KEGG_RID:R03425;PROTEIN_CLASS:1.4.4.2